A KEGG organism pathway
Organism: Serratia marcescens subsp. marcescens Db11 (Prokaryotes > Bacteria > Enterobacteria > Serratia)
Derived from the reference map by orthology, which does not show that the pathway is active here.

Reaction sequence 1 (genes listed for only part of it)
1) D-Glucose 1-phosphate => dTDP-glucose. dTTP + D-Glucose 1-phosphate <=> Diphosphate + dTDP-glucose (R02328, EC 2.7.7.24). Catalysed by glucose-1-phosphate thymidylyltransferase: SMDB11_4638, rffH (SMDB11_4270).
2) dTDP-glucose => dTDP-4-oxo-6-deoxy-D-glucose. dTDP-glucose <=> dTDP-4-oxo-6-deoxy-D-glucose + H2O (R06513, EC 4.2.1.46). Catalysed by dTDP-glucose 4,6-dehydratase: SMDB11_4637, rffG (SMDB11_4269).
3) dTDP-4-oxo-6-deoxy-D-glucose => dTDP-4-dehydro-beta-L-rhamnose. Reaction R06514. No gene is listed for this step.
4) dTDP-4-dehydro-beta-L-rhamnose => dTDP-L-rhamnose. Reaction R02777. No gene is listed for this step.

Further reactions
  D-Glucose 1-phosphate <=> D-Glucose 6-phosphate (R08639, EC 5.4.2.2). Catalysed by phosphoglucomutase: pgm (SMDB11_0484).
  1D-myo-Inositol 3-phosphate => myo-Inositol. 1D-myo-Inositol 3-phosphate + H2O <=> myo-Inositol + Orthophosphate (R01187, EC 3.1.3.25). Catalysed by myo-inositol-1(or 4)-monophosphatase: suhB (SMDB11_3021), SMDB11_1774.
  myo-Inositol => 2,4,6/3,5-Pentahydroxycyclohexanone. myo-Inositol + NAD+ <=> 2,4,6/3,5-Pentahydroxycyclohexanone + NADH + H+ (R01183, EC 1.1.1.18). Catalysed by myo-inositol 2-dehydrogenase / D-chiro-inositol 1-dehydrogenase: iolG (SMDB11_3902).
  D-Glucose => D-Glucose 6-phosphate. ATP + D-Glucose <=> ADP + D-Glucose 6-phosphate (R00299, EC 2.7.1.2). Catalysed by glucokinase: glk (SMDB11_2810).

This pathway is Streptomycin biosynthesis - Serratia marcescens subsp. marcescens Db11.
KEGG pathway smac00521
Class: Metabolism > Biosynthesis of other secondary metabolites

Streptomycin is an aminocyclitol-aminoglycoside antibiotic produced by Streptomyces griseus. Streptomycin consists of aminocyclitol (streptidine), 6-deoxyhexose (streptose), and N-methyl-L-glucosamine moieties, which are formed by independent biosynthetic pathways. All of the moieties are derived from D-glucose. The streptidine moiety is synthesized via myo-inositol, which is then oxidized at C-1 and transaminated to give scyllo-inosamine. After phosphorylation, the compound is transamidinated by arginine. The same procedure is repeated at the C-3 position. The streptose moiety is made from D-glucose via a dTDP-glucose pathway. The exact biosynthetic route for the N-methyl-L-glucosamine moiety is unknown, though the biosynthetic gene cluster have been proposed.
